Pathway: Other types of O-glycan biosynthesis - Synechocystis sp. PCC 6803 GT-I
KEGG pathway syt00514
Organism: Synechocystis sp. PCC 6803 GT-I (Prokaryotes > Bacteria > Cyanobacteriota > Synechocystis)
Genes are placed on KEGG's reference pathway by orthology. The organism may not use every step.
Class: Metabolism > Glycan biosynthesis and metabolism

Reactions
Dolichyl phosphate D-mannose + [Protein]-L-serine <=> Dolichyl phosphate + G13027 (R07620, EC 2.4.1.109). Catalysed by dolichyl-phosphate-mannose-protein mannosyltransferase: slr1050 (SYNGTI_0459).
